Reactions with no subsystem in an organism or community that the file does not name (part 4 of 8)
Subsystem of iBsu1103 (wbryant/incognito), a genome-scale metabolic model of an organism or community that the file does not name. It holds 1437 reactions and 1108 genes.

- UDP-glucose + Monoglucosyl-1,2 dianteisopentadecanoylglycerol <=> UDP + Diglucosyl-1,2 dianteisopentadecanoylglycerol in the cytosol. anteisopentadecanoyl-UDP-glucosyltransferase (diglucosyl), encoded by peg.2198.
- 24 CDPglycerol + Diglucosyl-1,2 dianteisopentadecanoylglycerol <=> 24 CMP + Anteisopentadecanoyllipoteichoic acid (n=24), linked, unsubstituted in the cytosol. anteisopentadecanoyl-lipoteichoic acid synthesis (n=24), linked, unsubstituted (EC 2.7.8.12), encoded by peg.3579.
- 24 UDP-glucose + Anteisopentadecanoyllipoteichoic acid (n=24), linked, unsubstituted <=> 24 UDP + Anteisopentadecanoyllipoteichoic acid (n=24), linked, glucose substituted in the cytosol. anteisopentadecanoyl-lipoteichoic acid synthesis (n=24), linked, glucose substituted (EC 2.4.1.52), encoded by peg.3580.
- 24 UDP-N-acetylglucosamine + Anteisopentadecanoyllipoteichoic acid (n=24), linked, unsubstituted <=> 24 UDP + Anteisopentadecanoyllipoteichoic acid (n=24), linked, N-acetyl-D-glucosamine in the cytosol. anteisopentadecanoyl-lipoteichoic acid synthesis (n=24), linked, N-acetylglucosamine substituted (EC 2.7.8.-), encoded by peg.3559.
- 24 ATP + H+ + 24 D-Alanine + Anteisopentadecanoyllipoteichoic acid (n=24), linked, unsubstituted => 24 PPi + 24 AMP + Anteisopentadecanoyllipoteichoic acid (n=24), linked, D-alanine substituted in the cytosol. anteisopentadecanoyl-lipoteichoic acid synthesis (n=24), unlinked, D-alanine substituted, encoded by peg.3558.
- UDP-glucose + Diglucosyl-1,2 dianteisopentadecanoylglycerol <=> UDP + Triglucosyl-1,2 dianteisopentadecanoylglycerol in the cytosol. anteisopentadecanoyl-UDP-glucosyltransferase (triglucosyl), encoded by (MANUAL) or (OPEN) or (PROBLEM).
- ATP + 1,2-Dianteisopentadecanoyl-sn-glycerol <=> ADP + 1,2-dianteisopentadecanoyl-sn-glycerol 3-phosphate in the cytosol. anteisopentadecanoyl-Diacylglycerol kinase (EC 2.7.1.107), encoded by peg.2534.
- CTP + 1,2-dianteisopentadecanoyl-sn-glycerol 3-phosphate <=> PPi + CDP-1,2-dianteisopentadecanoylglycerol in the cytosol. anteisopentadecanoyl-phosphatidate cytidylyltransferase (EC 2.7.7.41), encoded by peg.1657.
- Glycerol-3-phosphate + CDP-1,2-dianteisopentadecanoylglycerol <=> CMP + Dianteisopentadecanoylphosphatidylglycerophosphate in the cytosol. anteisopentadecanoyl-CDPdiacylglycerol:sn-glycerol-3-phosphate 3-phosphatidyltransferase (EC 2.7.8.5), encoded by peg.1695.
- H2O + Dianteisopentadecanoylphosphatidylglycerophosphate => Phosphate + H+ + Dianteisopentadecanoylphosphatidylglycerol in the cytosol. anteisopentadecanoyl-Phosphatidylglycerophosphate phosphohydrolase (EC 3.1.3.27), encoded by (MANUAL) or (OPEN) or (PROBLEM).
- ATP + L-Lysine + H+ + Dianteisopentadecanoylphosphatidylglycerol => PPi + AMP + Anteisopentadecanoyllysylphophatidylglycerol in the cytosol. anteisopentadecanoyl-lysylphosphatidylglycerol synthesis, encoded by (MANUAL) or (OPEN) or (PROBLEM).
- 2-Methylbutyryl-CoA + ACP <=> CoA + 2-methylbutyryl-ACP in the cytosol. 2-methylbutanoyl-CoA:[acyl-carrier-protein] transferase (EC 2.3.1.0), encoded by peg.1592.
- H+ + Malonyl-acyl-carrierprotein- + 2-methylbutyryl-ACP => CO2 + ACP + 4-methyl-3-oxo-hexanoyl-ACP in the cytosol. 4-methyl-3-oxo-hexanoyl-ACP:malonyl-[acyl-carrier-protein] C-acyltransferase (decarboxylating) (EC 2.3.1.0), encoded by (peg.1134 and peg.1135) or (peg.1017 and peg.1135).
- CoA + Myristoyl-ACP <=> Myristoyl-CoA + ACP in the cytosol. tetradecanoyl-ACP:[acyl-carrier-protein] transferase (EC 2.3.1.1), encoded by peg.1592.
- Glycerol-3-phosphate + Myristoyl-CoA => CoA + 1-tetradecanoyl-sn-glycerol 3-phosphate in the cytosol. myristoyl-glycerol-3-phosphate O-acyltransferase (EC 2.3.1.15), encoded by peg.1591 and peg.1810.
- Myristoyl-CoA + 1-tetradecanoyl-sn-glycerol 3-phosphate => CoA + 1,2-ditetradecanoyl-sn-glycerol 3-phosphate in the cytosol. myristoyl-1-acylglycerol-3-phosphate O-acyltransferase (EC 2.3.1.51), encoded by peg.954.
- CTP + 1,2-ditetradecanoyl-sn-glycerol 3-phosphate <=> PPi + CDP-1,2-ditetradecanoylglycerol in the cytosol. CDP-diacylglycerol synthetase (n-C14:0) (EC 2.7.7.41), encoded by peg.1657.
- Glycerol-3-phosphate + CDP-1,2-ditetradecanoylglycerol <=> CMP + Phosphatidylglycerophosphate ditetradecanoyl in the cytosol. Phosphatidylglycerol synthase (n-C14:0) (EC 2.7.8.5), encoded by peg.1695.
- H2O + Phosphatidylglycerophosphate ditetradecanoyl => Phosphate + H+ + Phosphatidylglycerol ditetradecanoyl in the cytosol. phosphatidylglycerol phosphate phosphatase (n-C14:0) (EC 3.1.3.27), encoded by (MANUAL) or (OPEN) or (PROBLEM).
- ATP + L-Lysine + H+ + Phosphatidylglycerol ditetradecanoyl => PPi + AMP + Myristoyllysylphophatidylglycerol in the cytosol. myristoyl-lysylphosphatidylglycerol synthesis, encoded by (MANUAL) or (OPEN) or (PROBLEM).
- 2 Phosphatidylglycerol ditetradecanoyl <=> Glycerol + Myristoylcardiolipin (B. subtilis) in the cytosol. myristoyl-cardiolipin synthase, encoded by (peg.3666) or (peg.3731).
- Glycerol [cytosol] <=> Glycerol [extracellular]. glycerol transport in/out via diffusion reversible, encoded by peg.928.
- H2O + 1,2-ditetradecanoyl-sn-glycerol 3-phosphate => Phosphate + H+ + 1,2-Diacyl-sn-glycerol ditetradecanoyl in the cytosol. Phosphatidate phosphatase (n-C14:0) (EC 3.1.3.4), encoded by peg.2534.
- UDP-glucose + 1,2-Diacyl-sn-glycerol ditetradecanoyl <=> UDP + Monoglucosyl-1,2 dimyristoylglycerol in the cytosol. myristoyl-UDP-glucosyltransferase (monoglucosyl), encoded by peg.1337.
- UDP-glucose + Monoglucosyl-1,2 dimyristoylglycerol <=> UDP + Diglucosyl-1,2 dimyristoylglycerol in the cytosol. myristoyl-UDP-glucosyltransferase (diglucosyl), encoded by peg.2198.
- UDP-glucose + Diglucosyl-1,2 dimyristoylglycerol <=> UDP + Triglucosyl-1,2 dimyristoylglycerol in the cytosol. myristoyl-UDP-glucosyltransferase (triglucosyl), encoded by (MANUAL) or (OPEN) or (PROBLEM).
- 24 CDPglycerol + Diglucosyl-1,2 dimyristoylglycerol <=> 24 CMP + Myristoyllipoteichoic acid (n=24), linked, unsubstituted in the cytosol. myristoyl-lipoteichoic acid synthesis (n=24), linked, unsubstituted (EC 2.7.8.12), encoded by peg.3579.
- 24 UDP-glucose + Myristoyllipoteichoic acid (n=24), linked, unsubstituted <=> 24 UDP + Myristoyllipoteichoic acid (n=24), linked, glucose substituted in the cytosol. myristoyl-lipoteichoic acid synthesis (n=24), linked, glucose substituted (EC 2.4.1.52), encoded by peg.3580.
- 24 UDP-N-acetylglucosamine + Myristoyllipoteichoic acid (n=24), linked, unsubstituted <=> 24 UDP + Myristoyllipoteichoic acid (n=24), linked, N-acetyl-D-glucosamine in the cytosol. myristoyl-lipoteichoic acid synthesis (n=24), linked, N-acetylglucosamine substituted (EC 2.7.8.-), encoded by peg.3559.
- 24 ATP + 24 D-Alanine + Myristoyllipoteichoic acid (n=24), linked, unsubstituted => 24 PPi + 24 AMP + 2 H+ + Myristoyllipoteichoic acid (n=24), linked, D-alanine substituted in the cytosol. myristoyl-lipoteichoic acid synthesis (n=24), unlinked, D-alanine substituted, encoded by peg.3558.
- ATP + 1,2-Diacyl-sn-glycerol ditetradecanoyl <=> ADP + 1,2-ditetradecanoyl-sn-glycerol 3-phosphate in the cytosol. diacylglycerol kinase (n-C14:0) (EC 2.7.1.107), encoded by peg.2534.
- Acetyl-CoA + Myristoyl-CoA <=> CoA + 3-Oxopalmitoyl-CoA in the cytosol. myristoyl-CoA:acetylCoA C-myristoyltransferase (EC 2.3.1.16), encoded by (peg.3288) or (peg.1035) or (peg.2421).
- NAD + (S)-3-Hydroxyhexadecanoyl-CoA <=> NADH + H+ + 3-Oxopalmitoyl-CoA in the cytosol. (S)-3-Hydroxyhexadecanoyl-CoA:NAD+ oxidoreductase (EC 1.1.1.35), encoded by peg.3289.
- CoA + 14-methyl-hexa-decanoyl-ACP <=> fa12coa + ACP in the cytosol. 14-methyl-hexa-decanoyl-ACP:[acyl-carrier-protein] transferase (EC 2.3.1.0), encoded by peg.1592.
- fa12coa + 1-anteisoheptadecanoyl-sn-glycerol 3-phosphate => CoA + 1,2-dianteisoheptadecanoyl-sn-glycerol 3-phosphate in the cytosol. anteisoheptadecanoyl-1-acylglycerol-3-phosphate O-acyltransferase (EC 2.3.1.51), encoded by peg.954.
- CTP + 1,2-dianteisoheptadecanoyl-sn-glycerol 3-phosphate <=> PPi + CDP-1,2-dianteisoheptadecanoylglycerol in the cytosol. anteisoheptadecanoyl-phosphatidate cytidylyltransferase (EC 2.7.7.41), encoded by peg.1657.
- Glycerol-3-phosphate + CDP-1,2-dianteisoheptadecanoylglycerol <=> CMP + Dianteisoheptadecanoylphosphatidylglycerophosphate in the cytosol. anteisoheptadecanoyl-CDPdiacylglycerol:sn-glycerol-3-phosphate 3-phosphatidyltransferase (EC 2.7.8.5), encoded by peg.1695.
- H2O + Dianteisoheptadecanoylphosphatidylglycerophosphate => Phosphate + H+ + Dianteisoheptadecanoylphosphatidylglycerol in the cytosol. anteisoheptadecanoyl-Phosphatidylglycerophosphate phosphohydrolase (EC 3.1.3.27), encoded by (MANUAL) or (OPEN) or (PROBLEM).
- ATP + L-Lysine + H+ + Dianteisoheptadecanoylphosphatidylglycerol => PPi + AMP + Anteisoheptadecanoyllysylphophatidylglycerol in the cytosol. anteisoheptadecanoyl-lysylphosphatidylglycerol synthesis, encoded by (MANUAL) or (OPEN) or (PROBLEM).
- H2O + 1,2-dianteisoheptadecanoyl-sn-glycerol 3-phosphate => Phosphate + H+ + 1,2-Dianteisoheptadecanoyl-sn-glycerol in the cytosol. anteisoheptadecanoyl-phosphatidic acid phosphatase (EC 3.1.3.4), encoded by peg.2534.
- ATP + 1,2-Dianteisoheptadecanoyl-sn-glycerol <=> ADP + 1,2-dianteisoheptadecanoyl-sn-glycerol 3-phosphate in the cytosol. anteisoheptadecanoyl-Diacylglycerol kinase (EC 2.7.1.107), encoded by peg.2534.
- UDP-glucose + 1,2-Dianteisoheptadecanoyl-sn-glycerol <=> UDP + Monoglucosyl-1,2 dianteisoheptadecanoylglycerol in the cytosol. anteisoheptadecanoyl-UDP-glucosyltransferase (monoglucosyl), encoded by peg.1337.
- UDP-glucose + Monoglucosyl-1,2 dianteisoheptadecanoylglycerol <=> UDP + Diglucosyl-1,2 dianteisoheptadecanoylglycerol in the cytosol. anteisoheptadecanoyl-UDP-glucosyltransferase (diglucosyl), encoded by peg.2198.
- 24 CDPglycerol + Diglucosyl-1,2 dianteisoheptadecanoylglycerol <=> 24 CMP + Anteisoheptadecanoyllipoteichoic acid (n=24), linked, unsubstituted in the cytosol. anteisoheptadecanoyl-lipoteichoic acid synthesis (n=24), linked, unsubstituted (EC 2.7.8.12), encoded by peg.3579.
- 24 ATP + 24 D-Alanine + Anteisoheptadecanoyllipoteichoic acid (n=24), linked, unsubstituted => 24 PPi + 24 AMP + Anteisoheptadecanoyllipoteichoic acid (n=24), linked, D-alanine substituted in the cytosol. anteisoheptadecanoyl-lipoteichoic acid synthesis (n=24), unlinked, D-alanine substituted, encoded by peg.3558.
- 24 UDP-glucose + Anteisoheptadecanoyllipoteichoic acid (n=24), linked, unsubstituted <=> 24 UDP + Anteisoheptadecanoyllipoteichoic acid (n=24), linked, glucose substituted in the cytosol. anteisoheptadecanoyl-lipoteichoic acid synthesis (n=24), linked, glucose substituted (EC 2.4.1.52), encoded by peg.3580.
- 24 UDP-N-acetylglucosamine + Anteisoheptadecanoyllipoteichoic acid (n=24), linked, unsubstituted <=> 24 UDP + Anteisoheptadecanoyllipoteichoic acid (n=24), linked, N-acetyl-D-glucosamine in the cytosol. anteisoheptadecanoyl-lipoteichoic acid synthesis (n=24), linked, N-acetylglucosamine substituted (EC 2.7.8.-), encoded by peg.3559.
- UDP-glucose + Diglucosyl-1,2 dianteisoheptadecanoylglycerol <=> UDP + Triglucosyl-1,2 dianteisoheptadecanoylglycerol in the cytosol. anteisoheptadecanoyl-UDP-glucosyltransferase (triglucosyl), encoded by (MANUAL) or (OPEN) or (PROBLEM).
- Glycerol-3-phosphate + fa12coa => CoA + 1-anteisoheptadecanoyl-sn-glycerol 3-phosphate in the cytosol. anteisoheptadecanoyl-glycerol-3-phosphate O-acyltransferase (EC 2.3.1.15), encoded by peg.1591 and peg.1810.
- CoA + 15-methyl-hexa-decanoyl-ACP <=> fa11coa + ACP in the cytosol. 15-methyl-hexa-decanoyl-ACP:[acyl-carrier-protein] transferase (EC 2.3.1.0), encoded by peg.1592.
- fa11coa + 1-isoheptadecanoyl-sn-glycerol 3-phosphate => CoA + 1,2-diisoheptadecanoyl-sn-glycerol 3-phosphate in the cytosol. isoheptadecanoyl-1-acylglycerol-3-phosphate O-acyltransferase (EC 2.3.1.51), encoded by peg.954.
- ATP + 1,2-Diisoheptadecanoyl-sn-glycerol <=> ADP + 1,2-diisoheptadecanoyl-sn-glycerol 3-phosphate in the cytosol. isoheptadecanoyl-Diacylglycerol kinase (EC 2.7.1.107), encoded by peg.2534.
- H2O + 1,2-diisoheptadecanoyl-sn-glycerol 3-phosphate => Phosphate + H+ + 1,2-Diisoheptadecanoyl-sn-glycerol in the cytosol. isoheptadecanoyl-phosphatidic acid phosphatase (EC 3.1.3.4), encoded by peg.2534.
- UDP-glucose + 1,2-Diisoheptadecanoyl-sn-glycerol <=> UDP + Monoglucosyl-1,2 diisoheptadecanoylglycerol in the cytosol. isoheptadecanoyl-UDP-glucosyltransferase (monoglucosyl), encoded by peg.1337.
- UDP-glucose + Monoglucosyl-1,2 diisoheptadecanoylglycerol <=> UDP + Diglucosyl-1,2 diisoheptadecanoylglycerol in the cytosol. isoheptadecanoyl-UDP-glucosyltransferase (diglucosyl), encoded by peg.2198.
- UDP-glucose + Diglucosyl-1,2 diisoheptadecanoylglycerol <=> UDP + Triglucosyl-1,2 diisoheptadecanoylglycerol in the cytosol. isoheptadecanoyl-UDP-glucosyltransferase (triglucosyl), encoded by (MANUAL) or (OPEN) or (PROBLEM).
- 24 CDPglycerol + Diglucosyl-1,2 diisoheptadecanoylglycerol <=> 24 CMP + Isoheptadecanoyllipoteichoic acid (n=24), linked, unsubstituted in the cytosol. isoheptadecanoyl-lipoteichoic acid synthesis (n=24), linked, unsubstituted (EC 2.7.8.12), encoded by peg.3579.
- 24 UDP-N-acetylglucosamine + Isoheptadecanoyllipoteichoic acid (n=24), linked, unsubstituted <=> 24 UDP + Isoheptadecanoyllipoteichoic acid (n=24), linked, N-acetyl-D-glucosamine in the cytosol. isoheptadecanoyl-lipoteichoic acid synthesis (n=24), linked, N-acetylglucosamine substituted (EC 2.7.8.-), encoded by peg.3559.
- 24 ATP + 24 D-Alanine + Isoheptadecanoyllipoteichoic acid (n=24), linked, unsubstituted => 24 PPi + 24 AMP + Isoheptadecanoyllipoteichoic acid (n=24), linked, D-alanine substituted in the cytosol. isoheptadecanoyl-lipoteichoic acid synthesis (n=24), unlinked, D-alanine substituted, encoded by peg.3558.
- 24 UDP-glucose + Isoheptadecanoyllipoteichoic acid (n=24), linked, unsubstituted <=> 24 UDP + Isoheptadecanoyllipoteichoic acid (n=24), linked, glucose substituted in the cytosol. isoheptadecanoyl-lipoteichoic acid synthesis (n=24), linked, glucose substituted (EC 2.4.1.52), encoded by peg.3580.
- CTP + 1,2-diisoheptadecanoyl-sn-glycerol 3-phosphate <=> PPi + CDP-1,2-diisoheptadecanoylglycerol in the cytosol. isoheptadecanoyl-phosphatidate cytidylyltransferase (EC 2.7.7.41), encoded by peg.1657.
- Glycerol-3-phosphate + CDP-1,2-diisoheptadecanoylglycerol <=> CMP + Diisoheptadecanoylphosphatidylglycerophosphate in the cytosol. isoheptadecanoyl-CDPdiacylglycerol:sn-glycerol-3-phosphate 3-phosphatidyltransferase (EC 2.7.8.5), encoded by peg.1695.
- H2O + Diisoheptadecanoylphosphatidylglycerophosphate => Phosphate + H+ + Diisoheptadecanoylphosphatidylglycerol in the cytosol. isoheptadecanoyl-Phosphatidylglycerophosphate phosphohydrolase (EC 3.1.3.27), encoded by (MANUAL) or (OPEN) or (PROBLEM).
- ATP + L-Lysine + H+ + Diisoheptadecanoylphosphatidylglycerol => PPi + AMP + Isoheptadecanoyllysylphophatidylglycerol in the cytosol. isoheptadecanoyl-lysylphosphatidylglycerol synthesis, encoded by (MANUAL) or (OPEN) or (PROBLEM).
- Glycerol-3-phosphate + fa11coa => CoA + 1-isoheptadecanoyl-sn-glycerol 3-phosphate in the cytosol. isoheptadecanoyl-glycerol-3-phosphate O-acyltransferase (EC 2.3.1.15), encoded by peg.1591 and peg.1810.
- CoA + Octodecanoyl-ACP <=> strcoa + ACP in the cytosol. stearyl-ACP:[acyl-carrier-protein] transferase (EC 2.3.1.3), encoded by peg.1592.
- strcoa + 1-octadecanoyl-sn-glycerol 3-phosphate => CoA + 1,2-dioctadecanoyl-sn-glycerol 3-phosphate in the cytosol. stearoyl-1-acylglycerol-3-phosphate O-acyltransferase (EC 2.3.1.51), encoded by peg.954.
- CTP + 1,2-dioctadecanoyl-sn-glycerol 3-phosphate <=> PPi + CDP-1,2-dioctadecanoylglycerol in the cytosol. CDP-diacylglycerol synthetase (n-C18:0) (EC 2.7.7.41), encoded by peg.1657.
- L-Serine + CDP-1,2-dioctadecanoylglycerol => CMP + H+ + phosphatidylserine dioctadecanoyl in the cytosol. Phosphatidylserine syntase (n-C18:0) (EC 2.7.8.8), encoded by peg.228.
- 2 H+ + phosphatidylserine dioctadecanoyl <=> CO2 + phosphatidylethanolamine dioctadecanoyl in the cytosol. Phosphatidylserine decarboxylase (n-C18:0) (EC 4.1.1.65), encoded by peg.230.
- ATP + 1,2-Diacyl-sn-glycerol dioctadecanoyl <=> ADP + 1,2-dioctadecanoyl-sn-glycerol 3-phosphate in the cytosol. diacylglycerol kinase (n-C18:0) (EC 2.7.1.107), encoded by peg.2534.
- H2O + 1,2-dioctadecanoyl-sn-glycerol 3-phosphate => Phosphate + H+ + 1,2-Diacyl-sn-glycerol dioctadecanoyl in the cytosol. Phosphatidate phosphatase (n-C18:0) (EC 3.1.3.4), encoded by peg.2534.
- UDP-glucose + 1,2-Diacyl-sn-glycerol dioctadecanoyl <=> UDP + Monoglucosyl-1,2 distearoylglycerol in the cytosol. stearoyl-UDP-glucosyltransferase (monoglucosyl), encoded by peg.1337.
- UDP-glucose + Monoglucosyl-1,2 distearoylglycerol <=> UDP + Diglucosyl-1,2 distearoylglycerol in the cytosol. stearoyl-UDP-glucosyltransferase (diglucosyl), encoded by peg.2198.
- 24 CDPglycerol + Diglucosyl-1,2 distearoylglycerol <=> 24 CMP + Stearoyllipoteichoic acid (n=24), linked, unsubstituted in the cytosol. stearoyl-lipoteichoic acid synthesis (n=24), linked, unsubstituted (EC 2.7.8.12), encoded by peg.3579.
- 24 ATP + 24 D-Alanine + Stearoyllipoteichoic acid (n=24), linked, unsubstituted => 24 PPi + 24 AMP + Stearoyllipoteichoic acid (n=24), linked, D-alanine substituted in the cytosol. stearoyl-lipoteichoic acid synthesis (n=24), unlinked, D-alanine substituted, encoded by peg.3558.
- 24 UDP-glucose + Stearoyllipoteichoic acid (n=24), linked, unsubstituted <=> 24 UDP + Stearoyllipoteichoic acid (n=24), linked, glucose substituted in the cytosol. stearoyl-lipoteichoic acid synthesis (n=24), linked, glucose substituted (EC 2.4.1.52), encoded by peg.3580.
- 24 UDP-N-acetylglucosamine + Stearoyllipoteichoic acid (n=24), linked, unsubstituted <=> 24 UDP + Stearoyllipoteichoic acid (n=24), linked, N-acetyl-D-glucosamine in the cytosol. stearoyl-lipoteichoic acid synthesis (n=24), linked, N-acetylglucosamine substituted (EC 2.7.8.-), encoded by peg.3559.
- UDP-glucose + Diglucosyl-1,2 distearoylglycerol <=> UDP + Triglucosyl-1,2 distearoylglycerol in the cytosol. stearoyl-UDP-glucosyltransferase (triglucosyl), encoded by (MANUAL) or (OPEN) or (PROBLEM).
- Glycerol-3-phosphate + strcoa => CoA + 1-octadecanoyl-sn-glycerol 3-phosphate in the cytosol. stearoyl-glycerol-3-phosphate O-acyltransferase (EC 2.3.1.15), encoded by peg.1591 and peg.1810.
- NADPH + H+ + 4-methyl-3-oxo-hexanoyl-ACP <=> NADP + 4-methyl-3-hydroxy-hexanoyl-ACP in the cytosol. 4-methyl-3-oxo-hexanoyl-ACP:NADP+ oxidoreductase (EC 1.1.1.0), encoded by peg.1593.
- 4-methyl-3-hydroxy-hexanoyl-ACP <=> H2O + 4-methyl-trans-hex-2-enoyl-ACP in the cytosol. 4-methyl-3-hydroxy-hexanoyl-ACP hydro-lyase (EC 4.2.1.0), encoded by peg.3644.
- NADPH + H+ + 4-methyl-trans-hex-2-enoyl-ACP => NADP + 4-methyl-hexanoyl-ACP in the cytosol. 4-methyl-trans-hex-2-enoyl-ACP:NADP+ oxidoreductase (A-specific) (EC 1.3.1.0), encoded by peg.864.
- H+ + Malonyl-acyl-carrierprotein- + 4-methyl-hexanoyl-ACP => CO2 + ACP + 6-methyl-3-oxo-octanoyl-ACP in the cytosol. 4-methyl-hexanoyl-ACP:malonyl-[acyl-carrier-protein] C-acyltransferase (decarboxylating) (EC 2.3.1.0), encoded by (peg.1134 and peg.1135) or (peg.1017 and peg.1135).
- NADPH + H+ + 6-methyl-3-oxo-octanoyl-ACP <=> NADP + 6-methyl-3-hydroxy-octanoyl-ACP in the cytosol. 6-methyl-3-oxo-octanoyl-ACP:NADP+ oxidoreductase (EC 1.1.1.0), encoded by peg.1593.
- 6-methyl-3-hydroxy-octanoyl-ACP <=> H2O + 6-methyl-trans-oct-2-enoyl-ACP in the cytosol. 6-methyl-3-hydroxy-octanoyl-ACP hydro-lyase (EC 4.2.1.0), encoded by peg.3644.
- NADH + H+ + 6-methyl-trans-oct-2-enoyl-ACP => NAD + 6-methyl-octanoyl-ACP in the cytosol. 6-methyl-trans-oct-2-enoyl-ACP:NAD+ oxidoreductase (A-specific) (EC 1.3.1.0), encoded by (peg.1173) or (peg.2682).
- H+ + Malonyl-acyl-carrierprotein- + 6-methyl-octanoyl-ACP => CO2 + ACP + 8-methyl-3-oxo-decanoyl-ACP in the cytosol. 6-methyl-octanoyl-ACP:malonyl-[acyl-carrier-protein] C-acyltransferase (decarboxylating) (EC 2.3.1.0), encoded by (peg.1134 and peg.1135) or (peg.1017 and peg.1135).
- NADPH + H+ + 8-methyl-3-oxo-decanoyl-ACP <=> NADP + 8-methyl-3-hydroxy-decanoyl-ACP in the cytosol. 8-methyl-3-oxo-decanoyl-ACP:NADP+ oxidoreductase (EC 1.1.1.0), encoded by peg.1593.
- 8-methyl-3-hydroxy-decanoyl-ACP <=> H2O + 8-methyl-trans-dec-2-enoyl-ACP in the cytosol. 8-methyl-3-hydroxy-decanoyl-ACP hydro-lyase (EC 4.2.1.0), encoded by peg.3644.
- NADPH + H+ + 8-methyl-trans-dec-2-enoyl-ACP => NADP + 8-methyl-decanoyl-ACP in the cytosol. 8-methyl-trans-dec-2-enoyl-ACP:NADP+ oxidoreductase (A-specific) (EC 1.3.1.0), encoded by peg.864.
- H+ + Malonyl-acyl-carrierprotein- + 8-methyl-decanoyl-ACP => CO2 + ACP + 10-methyl-3-oxo-dodecanoyl-ACP in the cytosol. 8-methyl-decanoyl-ACP:malonyl-[acyl-carrier-protein] C-acyltransferase (decarboxylating) (EC 2.3.1.0), encoded by (peg.1134 and peg.1135) or (peg.1017 and peg.1135).
- NADPH + H+ + 10-methyl-3-oxo-dodecanoyl-ACP <=> NADP + 10-methyl-3-hydroxy-dodecanoyl-ACP in the cytosol. 10-methyl-3-oxo-dodecanoyl-ACP:NADP+ oxidoreductase (EC 1.1.1.0), encoded by peg.1593.
- 10-methyl-3-hydroxy-dodecanoyl-ACP <=> H2O + 10-methyl-trans-dodec-2-enoyl-ACP in the cytosol. 10-methyl-3-hydroxy-dodecanoyl-ACP hydro-lyase (EC 4.2.1.0), encoded by peg.3644.
- NADPH + H+ + 10-methyl-trans-dodec-2-enoyl-ACP => NADP + 10-methyl-dodecanoyl-ACP in the cytosol. 10-methyl-trans-dodec-2-enoyl-ACP:NADP+ oxidoreductase (A-specific) (EC 1.3.1.0), encoded by peg.864.
- H+ + Malonyl-acyl-carrierprotein- + 10-methyl-dodecanoyl-ACP => CO2 + ACP + 12-methyl-3-oxo-tetra-decanoyl-ACP in the cytosol. 10-methyl-dodecanoyl-ACP:malonyl-[acyl-carrier-protein] C-acyltransferase (decarboxylating) (EC 2.3.1.0), encoded by (peg.1134 and peg.1135) or (peg.1017 and peg.1135).
- NADPH + H+ + 12-methyl-3-oxo-tetra-decanoyl-ACP <=> NADP + 12-methyl-3-hydroxy-tetra-decanoyl-ACP in the cytosol. 12-methyl-3-oxo-tetra-decanoyl-ACP:NADP+ oxidoreductase (EC 1.1.1.0), encoded by peg.1593.
- 12-methyl-3-hydroxy-tetra-decanoyl-ACP <=> H2O + 12-methyl-trans-tetra-dec-2-enoyl-ACP in the cytosol. 12-methyl-3-hydroxy-tetra-decanoyl-ACP hydro-lyase (EC 4.2.1.0), encoded by peg.3644.
- NADPH + H+ + 12-methyl-trans-tetra-dec-2-enoyl-ACP => NADP + 12-methyl-tetra-decanoyl-ACP in the cytosol. 12-methyl-trans-tetra-dec-2-enoyl-ACP:NADP+ oxidoreductase (A-specific) (EC 1.3.1.0), encoded by peg.864.
- H+ + Malonyl-acyl-carrierprotein- + 12-methyl-tetra-decanoyl-ACP => CO2 + ACP + 14-methyl-3-oxo-hexa-decanoyl-ACP in the cytosol. 12-methyl-tetra-decanoyl-ACP:malonyl-[acyl-carrier-protein] C-acyltransferase (decarboxylating) (EC 2.3.1.0), encoded by (peg.1134 and peg.1135) or (peg.1017 and peg.1135).
- NADPH + H+ + 14-methyl-3-oxo-hexa-decanoyl-ACP <=> NADP + 14-methyl-3-hydroxy-hexa-decanoyl-ACP in the cytosol. 14-methyl-3-oxo-hexa-decanoyl-ACP:NADP+ oxidoreductase (EC 1.1.1.0), encoded by peg.1593.
- 14-methyl-3-hydroxy-hexa-decanoyl-ACP <=> H2O + 14-methyl-trans-hexa-dec-2-enoyl-ACP in the cytosol. 14-methyl-3-hydroxy-hexa-decanoyl-ACP hydro-lyase (EC 4.2.1.0), encoded by peg.3644.
- NADH + H+ + 14-methyl-trans-hexa-dec-2-enoyl-ACP => NAD + 14-methyl-hexa-decanoyl-ACP in the cytosol. 14-methyl-trans-hexa-dec-2-enoyl-ACP:NAD+ oxidoreductase (A-specific) (EC 1.3.1.0), encoded by (peg.1173) or (peg.2682).
- NADPH + H+ + 14-methyl-trans-hexa-dec-2-enoyl-ACP => NADP + 14-methyl-hexa-decanoyl-ACP in the cytosol. 14-methyl-trans-hexa-dec-2-enoyl-ACP:NADP+ oxidoreductase (A-specific) (EC 1.3.1.0), encoded by peg.864.
- NADH + H+ + 12-methyl-trans-tetra-dec-2-enoyl-ACP => NAD + 12-methyl-tetra-decanoyl-ACP in the cytosol. 12-methyl-trans-tetra-dec-2-enoyl-ACP:NAD+ oxidoreductase (A-specific) (EC 1.3.1.0), encoded by (peg.1173) or (peg.2682).
- NADH + H+ + 10-methyl-trans-dodec-2-enoyl-ACP => NAD + 10-methyl-dodecanoyl-ACP in the cytosol. 10-methyl-trans-dodec-2-enoyl-ACP:NAD+ oxidoreductase (A-specific) (EC 1.3.1.0), encoded by (peg.1173) or (peg.2682).
- NADH + H+ + 8-methyl-trans-dec-2-enoyl-ACP => NAD + 8-methyl-decanoyl-ACP in the cytosol. 8-methyl-trans-dec-2-enoyl-ACP:NAD+ oxidoreductase (A-specific) (EC 1.3.1.0), encoded by (peg.1173) or (peg.2682).
- NADPH + H+ + 6-methyl-trans-oct-2-enoyl-ACP => NADP + 6-methyl-octanoyl-ACP in the cytosol. 6-methyl-trans-oct-2-enoyl-ACP:NADP+ oxidoreductase (A-specific) (EC 1.3.1.0), encoded by peg.864.
- NADH + H+ + 4-methyl-trans-hex-2-enoyl-ACP => NAD + 4-methyl-hexanoyl-ACP in the cytosol. 4-methyl-trans-hex-2-enoyl-ACP:NAD+ oxidoreductase (A-specific) (EC 1.3.1.0), encoded by (peg.1173) or (peg.2682).
- NADPH + H+ + 3-Oxooctodecanoyl-ACP <=> NADP + 3-Hydroxyoctodecanoyl-ACP in the cytosol. 3-Hydroxyoctodecanoyl-ACP:NADP+ oxidoreductase (EC 1.1.1.0), encoded by peg.1593.
- 3-Hydroxyoctodecanoyl-ACP <=> H2O + trans-Octodec-2-enoyl-ACP in the cytosol. trans-Octodec-2-enoyl-ACP hydro-lyase (EC 4.2.1.0), encoded by peg.3644.
- NADPH + H+ + trans-Octodec-2-enoyl-ACP => NADP + Octodecanoyl-ACP in the cytosol. Octodecanoyl-ACP:NADP+ oxidoreductase (A-specific) (EC 1.3.1.0), encoded by peg.864.
- NADH + H+ + trans-Octodec-2-enoyl-ACP => NAD + Octodecanoyl-ACP in the cytosol. trans-Octodec-2-enoyl-ACP:NAD+ oxidoreductase (A-specific) (EC 1.3.1.0), encoded by (peg.1173) or (peg.2682).
- H+ + Malonyl-acyl-carrierprotein- + 4-methyl-pentanoyl-ACP => CO2 + ACP + 6-methyl-3-oxo-heptanoyl-ACP in the cytosol. 4-methyl-pentanoyl-ACP:malonyl-[acyl-carrier-protein] C-acyltransferase (decarboxylating) (EC 2.3.1.0), encoded by (peg.1134 and peg.1135) or (peg.1017 and peg.1135).
- NADPH + H+ + 6-methyl-3-oxo-heptanoyl-ACP <=> NADP + 6-methyl-3-hydroxy-heptanoyl-ACP in the cytosol. 6-methyl-3-oxo-heptanoyl-ACP:NADP+ oxidoreductase (EC 1.1.1.0), encoded by peg.1593.
- 6-methyl-3-hydroxy-heptanoyl-ACP <=> H2O + 6-methyl-trans-hept-2-enoyl-ACP in the cytosol. 6-methyl-3-hydroxy-heptanoyl-ACP hydro-lyase (EC 4.2.1.0), encoded by peg.3644.
- NADH + H+ + 6-methyl-trans-hept-2-enoyl-ACP => NAD + 6-methyl-heptanoyl-ACP in the cytosol. 6-methyl-trans-hept-2-enoyl-ACP:NAD+ oxidoreductase (A-specific) (EC 1.3.1.0), encoded by (peg.1173) or (peg.2682).
- H+ + Malonyl-acyl-carrierprotein- + 6-methyl-heptanoyl-ACP => CO2 + ACP + 8-methyl-3-oxo-nonanoyl-ACP in the cytosol. 6-methyl-heptanoyl-ACP:malonyl-[acyl-carrier-protein] C-acyltransferase (decarboxylating) (EC 2.3.1.0), encoded by (peg.1134 and peg.1135) or (peg.1017 and peg.1135).
- NADPH + H+ + 8-methyl-3-oxo-nonanoyl-ACP <=> NADP + 8-methyl-3-hydroxy-nonanoyl-ACP in the cytosol. 8-methyl-3-oxo-nonanoyl-ACP:NADP+ oxidoreductase (EC 1.1.1.0), encoded by peg.1593.
- 8-methyl-3-hydroxy-nonanoyl-ACP <=> H2O + 8-methyl-trans-non-2-enoyl-ACP in the cytosol. 8-methyl-3-hydroxy-nonanoyl-ACP hydro-lyase (EC 4.2.1.0), encoded by peg.3644.
- NADH + H+ + 8-methyl-trans-non-2-enoyl-ACP => NAD + 8-methyl-nonanoyl-ACP in the cytosol. 8-methyl-trans-non-2-enoyl-ACP:NAD+ oxidoreductase (A-specific) (EC 1.3.1.0), encoded by (peg.1173) or (peg.2682).
- H+ + Malonyl-acyl-carrierprotein- + 8-methyl-nonanoyl-ACP => CO2 + ACP + 10-methyl-3-oxo-undecanoyl-ACP in the cytosol. 8-methyl-nonanoyl-ACP:malonyl-[acyl-carrier-protein] C-acyltransferase (decarboxylating) (EC 2.3.1.0), encoded by (peg.1134 and peg.1135) or (peg.1017 and peg.1135).
- NADPH + H+ + 10-methyl-3-oxo-undecanoyl-ACP <=> NADP + 10-methyl-3-hydroxy-undecanoyl-ACP in the cytosol. 10-methyl-3-oxo-undecanoyl-ACP:NADP+ oxidoreductase (EC 1.1.1.0), encoded by peg.1593.
- 10-methyl-3-hydroxy-undecanoyl-ACP <=> H2O + 10-methyl-trans-undec-2-enoyl-ACP in the cytosol. 10-methyl-3-hydroxy-undecanoyl-ACP hydro-lyase (EC 4.2.1.0), encoded by peg.3644.
- NADH + H+ + 10-methyl-trans-undec-2-enoyl-ACP => NAD + 10-methyl-undecanoyl-ACP in the cytosol. 10-methyl-trans-undec-2-enoyl-ACP:NAD+ oxidoreductase (A-specific) (EC 1.3.1.0), encoded by (peg.1173) or (peg.2682).
- H+ + Malonyl-acyl-carrierprotein- + 10-methyl-undecanoyl-ACP => CO2 + ACP + 12-methyl-3-oxo-tridecanoyl-ACP in the cytosol. 10-methyl-undecanoyl-ACP:malonyl-[acyl-carrier-protein] C-acyltransferase (decarboxylating) (EC 2.3.1.0), encoded by (peg.1134 and peg.1135) or (peg.1017 and peg.1135).
- NADPH + H+ + 12-methyl-3-oxo-tridecanoyl-ACP <=> NADP + 12-methyl-3-hydroxy-tridecanoyl-ACP in the cytosol. 12-methyl-3-oxo-tridecanoyl-ACP:NADP+ oxidoreductase (EC 1.1.1.0), encoded by peg.1593.
- 12-methyl-3-hydroxy-tridecanoyl-ACP <=> H2O + 12-methyl-trans-tridec-2-enoyl-ACP in the cytosol. 12-methyl-3-hydroxy-tridecanoyl-ACP hydro-lyase (EC 4.2.1.0), encoded by peg.3644.
- NADPH + H+ + 12-methyl-trans-tridec-2-enoyl-ACP => NADP + 12-methyl-tridecanoyl-ACP in the cytosol. 12-methyl-trans-tridec-2-enoyl-ACP:NADP+ oxidoreductase (A-specific) (EC 1.3.1.0), encoded by peg.864.
- H+ + Malonyl-acyl-carrierprotein- + 12-methyl-tridecanoyl-ACP => CO2 + ACP + 14-methyl-3-oxo-pentadecanoyl-ACP in the cytosol. 12-methyl-tridecanoyl-ACP:malonyl-[acyl-carrier-protein] C-acyltransferase (decarboxylating) (EC 2.3.1.0), encoded by (peg.1134 and peg.1135) or (peg.1017 and peg.1135).
- NADPH + H+ + 14-methyl-3-oxo-pentadecanoyl-ACP <=> NADP + 14-methyl-3-hydroxy-pentadecanoyl-ACP in the cytosol. 14-methyl-3-oxo-pentadecanoyl-ACP:NADP+ oxidoreductase (EC 1.1.1.0), encoded by peg.1593.
- 14-methyl-3-hydroxy-pentadecanoyl-ACP <=> H2O + 14-methyl-trans-pentadec-2-enoyl-ACP in the cytosol. 14-methyl-3-hydroxy-pentadecanoyl-ACP hydro-lyase (EC 4.2.1.0), encoded by peg.3644.
- NADPH + H+ + 14-methyl-trans-pentadec-2-enoyl-ACP => NADP + 14-methyl-pentadecanoyl-ACP in the cytosol. 14-methyl-trans-pentadec-2-enoyl-ACP:NADP+ oxidoreductase (A-specific) (EC 1.3.1.0), encoded by peg.864.
- NADH + H+ + 14-methyl-trans-pentadec-2-enoyl-ACP => NAD + 14-methyl-pentadecanoyl-ACP in the cytosol. 14-methyl-trans-pentadec-2-enoyl-ACP:NAD+ oxidoreductase (A-specific) (EC 1.3.1.0), encoded by (peg.1173) or (peg.2682).
- NADH + H+ + 12-methyl-trans-tridec-2-enoyl-ACP => NAD + 12-methyl-tridecanoyl-ACP in the cytosol. 12-methyl-trans-tridec-2-enoyl-ACP:NAD+ oxidoreductase (A-specific) (EC 1.3.1.0), encoded by (peg.1173) or (peg.2682).
- NADPH + H+ + 10-methyl-trans-undec-2-enoyl-ACP => NADP + 10-methyl-undecanoyl-ACP in the cytosol. 10-methyl-trans-undec-2-enoyl-ACP:NADP+ oxidoreductase (A-specific) (EC 1.3.1.0), encoded by peg.864.
- NADPH + H+ + 8-methyl-trans-non-2-enoyl-ACP => NADP + 8-methyl-nonanoyl-ACP in the cytosol. 8-methyl-trans-non-2-enoyl-ACP:NADP+ oxidoreductase (A-specific) (EC 1.3.1.0), encoded by peg.864.
- NADPH + H+ + 6-methyl-trans-hept-2-enoyl-ACP => NADP + 6-methyl-heptanoyl-ACP in the cytosol. 6-methyl-trans-hept-2-enoyl-ACP:NADP+ oxidoreductase (A-specific) (EC 1.3.1.0), encoded by peg.864.
- H+ + Decanoyl-ACP + Malonyl-acyl-carrierprotein- => CO2 + 3-oxododecanoyl-acp + ACP in the cytosol. Decanoyl-[acyl-carrier protein]:malonyl-[acyl-carrier-protein] (EC 2.3.1.41), encoded by (peg.1134 and peg.1135) or (peg.1017 and peg.1135).
- NADP + D-3-Hydroxydodecanoyl-[acp] <=> NADPH + H+ + 3-oxododecanoyl-acp in the cytosol. (3R)-3-Hydroxydodecanoyl-[acyl-carrier-protein]:NADP+ oxidoreductase (EC 1.1.1.100), encoded by peg.1593.
- H+ + Butyryl-ACP + Malonyl-acyl-carrierprotein- => CO2 + 3-Oxohexanoyl-[acp] + ACP in the cytosol. butyryl-[acyl-carrier protein]:malonyl-[acyl-carrier-protein] (EC 2.3.1.41), encoded by (peg.1134 and peg.1135) or (peg.1017 and peg.1135).
- NADP + D-3-Hydroxyhexanoyl-[acp] <=> NADPH + H+ + 3-Oxohexanoyl-[acp] in the cytosol. (3R)-3-Hydroxyhexanoyl-[acyl-carrier-protein]:NADP+ oxidoreductase (EC 1.1.1.100), encoded by peg.1593.
- H+ + Myristoyl-ACP + Malonyl-acyl-carrierprotein- => CO2 + 3-oxohexadecanoyl-acp + ACP in the cytosol. Tetradecanoyl-[acyl-carrier protein]:malonyl-[acyl-carrier-protein] (EC 2.3.1.41), encoded by (peg.1134 and peg.1135) or (peg.1017 and peg.1135).
- NADP + R-3-hydroxypalmitoyl-acyl-carrierprotein- <=> NADPH + H+ + 3-oxohexadecanoyl-acp in the cytosol. (3R)-3-Hydroxypalmitoyl-[acyl-carrier-protein]:NADP+ oxidoreductase (EC 1.1.1.100), encoded by peg.1593.
- H+ + Hexanoyl-ACP + Malonyl-acyl-carrierprotein- => CO2 + 3-oxooctanoyl-acp + ACP in the cytosol. hexanoyl-[acyl-carrier protein]:malonyl-[acyl-carrier-protein] (EC 2.3.1.41), encoded by (peg.1134 and peg.1135) or (peg.1017 and peg.1135).
- NADP + (R)-3-Hydroxyoctanoyl-[acyl-carrier protein] <=> NADPH + H+ + 3-oxooctanoyl-acp in the cytosol. (3R)-3-Hydroxyoctanoyl-[acyl-carrier-protein]:NADP+ oxidoreductase (EC 1.1.1.100), encoded by peg.1593.
- H+ + Malonyl-acyl-carrierprotein- + 9-methyl-decanoyl-ACP => CO2 + ACP + 11-methyl-3-oxo-dodecanoyl-ACP in the cytosol. 9-methyl-decanoyl-ACP:malonyl-[acyl-carrier-protein] C-acyltransferase (decarboxylating) (EC 2.3.1.0), encoded by (peg.1134 and peg.1135) or (peg.1017 and peg.1135).
- NADPH + H+ + 11-methyl-3-oxo-dodecanoyl-ACP <=> NADP + 11-methyl-3-hydroxy-dodecanoyl-ACP in the cytosol. 11-methyl-3-oxo-dodecanoyl-ACP:NADP+ oxidoreductase (EC 1.1.1.0), encoded by peg.1593.
- 11-methyl-3-hydroxy-dodecanoyl-ACP <=> H2O + 11-methyl-trans-dodec-2-enoyl-ACP in the cytosol. 11-methyl-3-hydroxy-dodecanoyl-ACP hydro-lyase (EC 4.2.1.0), encoded by peg.3644.
- NADH + H+ + 11-methyl-trans-dodec-2-enoyl-ACP => NAD + 11-methyl-dodecanoyl-ACP in the cytosol. 11-methyl-trans-dodec-2-enoyl-ACP:NAD+ oxidoreductase (A-specific) (EC 1.3.1.0), encoded by (peg.1173) or (peg.2682).
- H+ + Malonyl-acyl-carrierprotein- + 11-methyl-dodecanoyl-ACP => CO2 + ACP + 13-methyl-3-oxo-tetra-decanoyl-ACP in the cytosol. 11-methyl-dodecanoyl-ACP:malonyl-[acyl-carrier-protein] C-acyltransferase (decarboxylating) (EC 2.3.1.0), encoded by (peg.1134 and peg.1135) or (peg.1017 and peg.1135).
- NADPH + H+ + 13-methyl-3-oxo-tetra-decanoyl-ACP <=> NADP + 13-methyl-3-hydroxy-tetra-decanoyl-ACP in the cytosol. 13-methyl-3-oxo-tetra-decanoyl-ACP:NADP+ oxidoreductase (EC 1.1.1.0), encoded by peg.1593.